Nitrotoluene degradation in Ralstonia mannitolilytica
Subsystem of 105219.63 (emmamglass/ProbioticsAndWomensHealth), a genome-scale metabolic model of Ralstonia mannitolilytica. It holds 5 reactions and 7 genes.
The model file names no subsystems; reactions are grouped by the subsystem or pathway that their identifiers have in BiGG, VMH, KEGG or MetaCyc, so a group may be only a fragment of its pathway.
Identifiers like rmn:TK49_10120 are KEGG genes, often of other species, which seem to stand in for this genome's matching genes.

1. rxn07804 (rxn07804_c), EC 1.-.-.-
   Trinitrotoluene + 2 NADPH + 2 H+ <=> 4-Hydroxylamino-2,6-dinitrotoluene + H2O + 2 NADP  (cytosol)
   Genes: rmn:TK49_10120 or rmn:TK49_14920

2. rxn07807 (rxn07807_c), EC 1.-.-.-
   2 NADH + 2 H+ + Trinitrotoluene <=> H2O + 2 NAD + 4-Hydroxylamino-2,6-dinitrotoluene  (cytosol)
   Genes: rmn:TK49_10120 or rmn:TK49_14920

3. rxn07832 (rxn07832_c), EC 1.-.-.-
   2 NADH + 2 H+ + Trinitrotoluene <=> 2-Hydroxylamino-4,6-dinitrotoluene + H2O + 2 NAD  (cytosol)
   Genes: rmn:TK49_10120 or rmn:TK49_14920

4. R09233 (rxn16095_c), EC 1.14.12.-, 1.14.12.24
   2,4-DNT + NADH + O2 + H+ <=> 4-Methyl-5-nitrocatechol + NAD + Nitrite  (cytosol)
   Genes: bmk:DM80_1443 or rmn:TK49_07940 or rmn:TK49_07925 or rmn:TK49_07955

5. acetyl-CoA:2,4-diamino-6-nitrotoluene N-acetyltransferase (rxn07826_c), EC 2.3.1.5
   2,4-Diamino-6-nitrotoluene + Acetyl-CoA => 4-Acetamido-2-amino-6-nitrotoluene + CoA  (cytosol)
   Genes: mcz:BN45_100065

Genes: rmn:TK49_10120, rmn:TK49_14920, bmk:DM80_1443, rmn:TK49_07940, rmn:TK49_07925, rmn:TK49_07955, mcz:BN45_100065